EMBL GEMs Rhodococcus fascians D188, a genome-scale metabolic model of Rhodococcus fascians D188: subsystems with one or two reactions
The model file names no subsystems; reactions are grouped by the subsystem or pathway that their identifiers have in BiGG, VMH, KEGG or MetaCyc, so a group may be only a fragment of its pathway.

Benzoate degradation
1. 3-oxoadipyl-CoA thiolase, EC 2.3.1.174
   CoA + 3-Oxoadipyl-CoA -> Acetyl-CoA + Succinyl-CoA  (cytosol)
   Genes: WP_032382739.1 or WP_032384170.1

Urea cycle and metabolism of amino groups
1. 4-Aminobutyraldehyde:NAD+ oxidoreductase, EC 1.2.1.3
   4-Aminobutanal + H2O + NADP+ -> 4-Aminobutanoate + 2 H+ + NADPH  (cytosol)
   Genes: WP_032383545.1

Aminosugars metabolism
1. Phosphoacetylglucosamine mutase, EC 5.4.2.3
   N-Acetyl-D-glucosamine 6-phosphate <-> N-Acetyl-D-glucosamine 1-phosphate  (cytosol)
   Genes: WP_032383651.1

Nucleotides and nucleic acids
1. Deoxycytidine kinase, EC 2.7.1.145, 2.7.1.213, 2.7.1.74
   ATP + Deoxycytidine -> ADP + DCMP + H+  (cytosol)

Nucleotide Metabolism
1. Adenylate kinase (Inorganic triphosphate), EC 2.7.4.3
   AMP + Inorganic triphosphate <-> ADP + Diphosphate  (cytosol)
   Genes: J2S65_RS13810 [WP_027496328_1]
2. CTP synthase  NH3, EC 6.3.4.2
   ATP + Ammonium + UTP -> ADP + CTP + 2 H+ + Phosphate  (cytosol)
   Genes: WP_032384281.1

Purine synthesis
1. Adenosine kinase
   Adenosine + GTP -> AMP + GDP + H+  (cytosol)
   Genes: WP_027497389.1
2. Adenosine kinase
   Adenosine + DGTP -> AMP + DGDP + H+  (cytosol)
   Genes: WP_027497389.1

Transport of unknown mechanism
1. Acetamide transport, extracellular
   Acetamide [extracellular space] <-> Acetamide [cytosol]

IMP Biosynthesis
1. Phosphoribosylaminoimidazole carboxylase, EC 4.1.1.21
   5-amino-1-(5-phospho-D-ribosyl)imidazole + CO2 <-> 5-amino-1-(5-phospho-D-ribosyl)imidazole-4-carboxylate + H+  (cytosol)
   Genes: (purE [WP_027496487_1] and WP_032383492.1) or (WP_032383492.1 and WP_052055049.1)

Ubiquinone Biosynthesis
1. S-adenosylmethione:2-demthylmenaquinone methyltransferase (menaquinone 8)
   2-Demethylmenaquinone 8 + S-Adenosyl-L-methionine + H+ -> S-Adenosyl-L-homocysteine + Menaquinol 8  (cytosol)
   Genes: J2S65_RS24705 [WP_027498286_1]

Glycine, serine and threonine metabolism
1. Betaine-aldehyde dehydrogenase, EC 1.2.1.8
   Betaine aldehyde + H2O + NAD+ -> Glycine betaine + 2 H+ + NADH  (cytosol)
   Genes: WP_032381517.1 or WP_052054998.1
2. Glycine-cleavage complex, EC 1.4.4.2
   Glycine + H+ + Lipoylprotein -> CO2 + S Aminomethyldihydrolipoylprotein  (cytosol)
   Genes: WP_032384342.1

Alternate Carbon and Nitrogen source, Amines and Polyamines Metabolism
1. Betaine-aldehyde dehydrogenase, EC 1.2.1.8
   Betaine aldehyde + H2O + NADP+ -> Glycine betaine + 2 H+ + NADPH  (cytosol)
   Genes: WP_032381517.1 or WP_052054998.1

Fatty acid synthesis
1. Fatty acid biosynthesis (n-C10:0)
   Acetoacetyl-ACP + 11 H+ + 3 Malonyl-[acyl-carrier protein] + 8 NADPH -> 3 Acyl carrier protein + 3 CO2 + Decanoyl-ACP (n-C10:0ACP) + 4 H2O + 8 NADP+  (cytosol)
2. Fatty acid biosynthesis (n-C12:0)
   Decanoyl-ACP (n-C10:0ACP) + 3 H+ + Malonyl-[acyl-carrier protein] + 2 NADPH -> Acyl carrier protein + CO2 + Dodecanoyl-ACP (n-C12:0ACP) + H2O + 2 NADP+  (cytosol)

Pyrimidine metabolism
1. DCTP deaminase, EC 3.5.4.13
   CTP + H+ + H2O -> Ammonium + UTP  (cytosol)
   Genes: dcd [WP_027495411_1]

UTP/CTP de novo Synthesis
1. DHORD3, EC 1.3.3.1
   (S)-Dihydroorotate + Menaquinone 6 <-> Orotate + Menaquinol 6  (cytosol)
   Genes: WP_032382135.1

Phenylacetyl-CoA pathway
1. 1,2-Dihydroxy-1,2-dihydrophenylacetyl-CoA Hydratase/Isomerase/Ketothiolase complex
   CoA + 2 H2O + 1,2-Dihydroxy-1,2-dihydrophenylacetyl-CoA -> (3S)-3-Hydroxyadipyl-CoA + Acetyl-CoA + H+ + H2  (cytosol)
   Genes: WP_032367844.1 and WP_032384169.1 and WP_032384170.1

Methane metabolism
1. Formate dehydrogenase, EC 1.2.1.2
   Formate + NAD+ -> CO2 + NADH  (cytosol)
   Genes: fdhD [WP_032370218_1] and WP_032384102.1

Starch and sucrose metabolism
1. Beta-fructofuranosidase
   H2O + Alpha,alpha'-Trehalose 6-phosphate -> D-Fructose + D-Glucose 6-phosphate  (cytosol)
2. Alpha glucosidase, EC 3.2.1.20
   H2O + Maltose -> 2 D-Glucose  (cytosol)
   Genes: WP_032382730.1

Photosynthesis
1. Ferredoxin---NADP+ reductase, EC 1.18.1.2
   H+ + NADP+ + 2 Reduced ferredoxin <-> NADPH + 2 Oxidized ferredoxin  (cytosol)

One carbon pool by folate
1. Glycine cleavage complex, EC 2.1.2.10
   5,6,7,8-Tetrahydrofolate + S Aminomethyldihydrolipoylprotein -> 5,10-Methylenetetrahydrofolate + Ammonium + Dihydrolipolprotein  (cytosol)
   Genes: WP_032382320.1 or WP_032382917.1

Putative Transporters
1. D-glucarate transport via proton symport, reversible
   D-Glucarate [extracellular space] + H+ [extracellular space] <-> D-Glucarate [cytosol] + H+ [cytosol]
   Genes: WP_032381400.1

Calvin cycle/Pentose phosphate pathway
1. Glyoxalase I; Ni-dependent, EC 4.4.1.5
   (R)-S-Lactoylglutathione <-> Reduced glutathione + Methylglyoxal  (cytosol)

Glutathione metabolism
1. Glutathione peridoxase, EC 1.11.1.9
   2 Reduced glutathione + Hydrogen peroxide -> Oxidized glutathione + 2 H2O  (cytosol)
   Genes: WP_032381629.1
2. 5-Oxoproline amidohydrolase (ATP-hydrolysing) (ir), EC 3.5.2.9
   ATP + 2 H2O + 5-Oxoproline -> ADP + L-Glutamate + H+ + Phosphate  (cytosol)
   Genes: WP_027497755.1

Citrate cycle (TCA cycle)
1. Isocitrate dehydrogenase (NAD), EC 1.1.1.41
   Isocitrate + NAD+ <-> 2-Oxoglutarate + CO2 + NADH  (cytosol)
   Genes: WP_032382943.1

ICIT transport
1. Isocitrate transport inout via proton symport
   H+ [extracellular space] + Isocitrate [extracellular space] <-> H+ [cytosol] + Isocitrate [cytosol]
   Genes: WP_032381604.1

Channel-type facilitator
1. Potassium transport out via proton antiport
   Potassium [cytosol] + H+ [extracellular space] -> H+ [cytosol] + Potassium [extracellular space]
   Genes: mnhG [WP_027498469_1] or WP_032384105.1 or WP_052054750.1
2. Nitrite transport, extracellular
   Nitrite [cytosol] -> Nitrite [extracellular space]
   Genes: WP_032383614.1

Fructose and mannose metabolism
1. Mannose 1 phosphate guanylyltransferase, EC 2.7.7.13
   GTP + H+ + D-Mannose 1-phosphate -> GDP-D-mannose + Diphosphate  (cytosol)
   Genes: manB [WP_027496494_1]
2. D sorbitol dehydrogenase  D fructose producing, EC 1.1.1.15
   NAD+ + D-Sorbitol -> D-Fructose + H+ + NADH  (cytosol)
   Genes: WP_032383310.1

Inositol phosphate metabolism
1. Myo Inositol 1 phosphate synthase, EC 5.5.1.4
   D-Glucose 6-phosphate -> 1D-myo-Inositol 1-phosphate  (cytosol)
   Genes: WP_027495057.1

1 2 Propanediol Catabolism
1. Methylmalonate-semialdehyde dehydrogenase (propanol), EC 1.2.1.87
   CoA + NAD+ + Propanal <-> H+ + NADH + Propanoyl-CoA  (cytosol)
   Genes: WP_032383700.1

Inositol Metabolism
1. Methylmalonate-semialdehyde dehydrogenase (malonic semialdehyde), EC 1.2.1.27
   CoA + Malonate semialdehyde + NAD+ -> Acetyl-CoA + CO2 + NADH  (cytosol)
   Genes: WP_032382913.1 or WP_032383700.1

Sugar Metabolism
1. MOTS
   Maltoheptaose -> Maltooligosyltrehalose  (cytosol)
   Genes: WP_032382824.1
2. MOTH
   H2O + Maltooligosyltrehalose -> Maltopentaose + Trehalose  (cytosol)
   Genes: WP_080729954.1

NAD Metabolism
1. Nicotinate-mononucleotide adenylyltransferase, EC 6.3.5.1
   ATP + Deamino-NAD+ + L-Glutamine + H2O -> AMP + L-Glutamate + H+ + NAD+ + Diphosphate  (cytosol)
   Genes: WP_032382796.1
2. Nicotinamide ribonucleotide phosphohydrolase, EC 3.1.3.5
   H2O + NMN -> Phosphate + N Ribosylnicotinamide C11H15N2O5  (cytosol)

Nicotinate and nicotinamide metabolism
1. NAPRTase, EC 2.4.2.11
   H+ + Nicotinate + 5-Phospho-alpha-D-ribose 1-diphosphate -> Nicotinate D-ribonucleotide + Diphosphate  (cytosol)
   Genes: WP_045841322.1

Purine metabolism
1. Nucleoside diphosphate kinase  ATPIDP, EC 2.7.4.6
   ATP + IDP -> ADP + ITP  (cytosol)
   Genes: ndk [WP_027497557_1]

Other
1. Ammomnium proton dissociation
   H+ + Ammonia <-> Ammonium  (cytosol)
   Genes: none (spontaneous)

Biomass and maintenance functions
1. Nucleoside-triphosphatase (ATP), EC 3.6.4.9
   ATP + H2O -> ADP + H+ + Phosphate  (cytosol)
   Genes: dnaK [WP_027495655_1] or WP_032366550.1 or WP_032382250.1
2. ATP maintenance requirement, EC 3.6.1.15, 3.6.1.3, 3.6.1.5
   ATP + H2O -> ADP + H+ + Phosphate  (cytosol)
   Genes: none (spontaneous)

Nitrite metabolism
1. NTRARz
   Nitrate + Reduced thioredoxin -> H2O + Nitrite + Oxidized thioredoxin  (cytosol)
   Genes: WP_032383687.1

Photorespiration/Glyoxylate Degredation
1. Oxalate decarboxylase, EC 4.1.1.2
   H+ + Oxalate -> CO2 + Formate  (cytosol)
   Genes: WP_052054625.1

Aromatic Acid Breakdown
1. Phenylacetic acid transport via outer membrane porin
   Phenylacetic acid [extracellular space] <-> Phenylacetic acid [periplasm]
   Genes: WP_032383270.1

Gluconeogenesis
1. Pyruvate dehydrogenase (lipoamide), EC 1.2.4.1
   H+ + Pyruvate + Lipoamide -> CO2 + S-Acetyldihydrolipoamide  (cytosol)
   Genes: lpdA [WP_032365160_1] or (WP_032384157.1 and WP_032384158.1)
2. Pyruvate dehydrogenase (dihydrolipoamide) reversible, EC 2.3.1.12
   CoA + S-Acetyldihydrolipoamide <-> Acetyl-CoA + Dihydrolipoamide  (cytosol)
   Genes: WP_032384159.1

Phenylalanine metabolism
1. Phenylacetyl-CoA oxygenase/reductase
   H2 + O2 + Phenylacetyl-CoA -> 1,2-Dihydroxy-1,2-dihydrophenylacetyl-CoA  (cytosol)
   Genes: WP_032373518.1 and WP_032384173.1 and WP_032384174.1 and WP_032384176.1 and paaD [WP_052055184_1]

Respiration
1. Polyphosphate kinase
   ATP + Diphosphate -> ADP + Inorganic triphosphate  (cytosol)
   Genes: WP_032381231.1 or WP_080730114.1
2. Polyphosphate kinase
   ATP + Phosphate -> ADP + Diphosphate  (cytosol)
   Genes: WP_032381231.1

CoA Biosynthesis
1. 4'-Phosphopantothenate:L-cysteine ligase, EC 6.3.2.5
   D-4'-Phosphopantothenate + ATP + L-Cysteine -> N-((R)-4-Phosphopantothenoyl)-L-cysteine + AMP + H+ + Diphosphate  (cytosol)
   Genes: WP_080730202.1

Vitamin B6 metabolism
1. Pyridoxine oxidase, EC 1.4.3.5
   O2 + Pyridoxine -> Hydrogen peroxide + Pyridoxal  (cytosol)
   Genes: WP_032383654.1 or WP_080729973.1

Pyridoxine Metabolism
1. Pyridoxal oxidase, EC 1.4.3.5
   2 Hydrogen peroxide + Pyridoxamine -> 2 H2O + Ammonium + 0.5 O2 + Pyridoxal  (cytosol)
   Genes: WP_080729973.1

Nucleotides
1. Sulfate adenylyltransferase, EC 2.7.7.4
   ATP + H+ + Sulfate -> Adenosine 5'-phosphosulfate + Diphosphate  (cytosol)
   Genes: cysD [WP_027497507_1] and WP_052054863.1

Secondary transporters
1. D sorbitol transport in via proton symport
   H+ [extracellular space] + D-Sorbitol [extracellular space] -> H+ [cytosol] + D-Sorbitol [cytosol]

Cofactor Metabolism
1. SHCHCS
   Isochorismate + Succinic semialdehyde -> 2-Succinyl-6-hydroxy-2,4-cyclohexadiene-1-carboxylate + Pyruvate  (cytosol)
   Genes: WP_032381271.1
2. SHCHF2
   Fe2+ + Sirohydrochlorin 2 -> 2 H+ + Siroheme  (cytosol)
   Genes: cobA [WP_048318323_1]

Oxidoreduction of electron transfer metabolites
1. Succinyl-coA reductase (NADPH), EC 1.2.1.76
   H+ + NADPH + Succinyl-CoA <-> CoA + NADP+ + Succinic semialdehyde  (cytosol)
   Genes: WP_032381830.1

Cofactor and Prosthetic Group Metabolism
1. Hydrogen peroxide reductase (thioredoxin), EC 1.11.1.16
   Hydrogen peroxide + Reduced thioredoxin -> 2 H2O + Oxidized thioredoxin  (cytosol)
   Genes: WP_032381629.1 or (trxA [WP_008711582_1] and WP_032382676.1) or (trxA [WP_027497260_1] and WP_032382676.1)

Thiamine metabolism
1. Thiaminase, EC 3.5.99.2
   H2O + Thiamin -> 4-Amino-5-hydroxymethyl-2-methylpyrimidine + 4-Methyl-5-(2-hydroxyethyl)-thiazole + H+  (cytosol)
   Genes: WP_032383717.1

Tryptophan metabolism
1. Tryptophan transaminase, EC 2.6.1.27
   2-Oxoglutarate + L-Tryptophan <-> L-Glutamate + Indolepyruvate  (cytosol)
   Genes: WP_032369307.1 or WP_032382747.1 or WP_032383041.1

Transport, ABC system
1. Urea transport via ABC system (periplasm)
   ATP [cytosol] + H2O [cytosol] + Urea [periplasm] -> ADP [cytosol] + H+ [cytosol] + Phosphate [cytosol] + Urea [cytosol]
   Genes: urtD [WP_027498416_1] and WP_032365166.1 and WP_032381220.1 and WP_032381222.1 and WP_051365155.1

Aromatic Compounds Degradation, Toluene Pathway
1. Toluene monooxygenase  pWW0, EC 1.14.13, 1.14.13.
   H+ + NADH + O2 + Toluene -> H2O + NAD+ + Benzyl alcohol  (cytosol)
   Genes: WP_032381455.1 and WP_080730129.1